Fructose and mannose metabolism in Olsenella sp. An188 (metagenomic species pangenome msp_1528)
Subsystem of Gut microbiome atlas model msp_1528, a genome-scale metabolic model of Olsenella sp. An188 (metagenomic species pangenome msp_1528). It holds 8 reactions.
The model file names no subsystems; reactions are grouped by the subsystem or pathway that their identifiers have in BiGG, VMH, KEGG or MetaCyc, so a group may be only a fragment of its pathway.

1. rxn01619, EC 4.1.2.-
   2-Dehydro-3-deoxy-L-rhamnonate <=> Pyruvate + L-Lactaldehyde  (cytosol)

2. rxn02313, EC 1.1.1.-
   NADPH + H+ + L-Sorbose 1P => NADP + Sorbitol 6-phosphate  (cytosol)

3. Protein-N(pai)-phosphohistidine:sugar N(pai)-phosphotransferase, EC 2.7.1.69
   H+ + D-Mannose + Protein N-pros-phosphohistidine => D-mannose-6-phosphate + Protein histidine  (cytosol)

4. D-Mannose 6-phosphate 1,6-phosphomutase, EC 5.4.2.8
   D-mannose-6-phosphate <=> D-Mannose1-phosphate  (cytosol)

5. Protein-N(pai)-phosphohistidine:sugar N(pai)-phosphotransferase, EC 2.7.1.69
   H+ + D-Mannitol + Protein N-pros-phosphohistidine => D-mannitol-1-phosphate + Protein histidine  (cytosol)

6. Protein-N(pai)-phosphohistidine:sugar N(pai)-phosphotransferase, EC 2.7.1.69
   H+ + D-Fructose + Protein N-pros-phosphohistidine => D-fructose-1-phosphate + Protein histidine  (cytosol)

7. ATP:D-fructose-1-phosphate 6-phosphotransferase, EC 2.7.1.56
   ATP + D-fructose-1-phosphate => ADP + D-fructose-1,6-bisphosphate  (cytosol)

8. D-Fructose 1-phosphate D-glyceraldehyde-3-phosphate-lyase, EC 4.1.2.13
   D-fructose-1-phosphate => Glycerone-phosphate + D-Glyceraldehyde  (cytosol)